Cardiolipin Biosynthesis CL(a-13:0/17:0/23:0/25:0) (SMP0664808)

Organism: Rattus norvegicus
Category: Metabolite Pathway / Metabolic
Propagated by homology from SMP0224298

Summary:
Cardiolipin (CL) is an important component of the inner mitochondrial membrane where it constitutes about 20% of the total lipid composition. It is essential for the optimal function of numerous enzymes that are involved in mitochondrial energy metabolism (Wikipedia). Cardiolipin biosynthesis occurs mainly in the mitochondria, but there also exists an alternative synthesis route for CDP-diacylglycerol that takes place in the endoplasmic reticulum. This second route may supplement this pathway. All membrane-localized enzymes are coloured dark green in the image. First, dihydroxyacetone phosphate (or glycerone phosphate) from glycolysis is used by the cytosolic enzyme glycerol-3-phosphate dehydrogenase [NAD(+)] to synthesize sn-glycerol 3-phosphate. Second, the mitochondrial outer membrane enzyme glycerol-3-phosphate acyltransferase esterifies an acyl-group to the sn-1 position of sn-glycerol 3-phosphate to form 1-acyl-sn-glycerol 3-phosphate (lysophosphatidic acid or LPA). Third, the enzyme 1-acyl-sn-glycerol-3-phosphate acyltransferase converts LPA into phosphatidic acid (PA or 1,2-diacyl-sn-glycerol 3-phosphate) by esterifying an acyl-group to the sn-2 position of the glycerol backbone. PA is then transferred to the inner mitochondrial membrane to continue cardiolipin synthesis. Fourth, magnesium-dependent phosphatidate cytidylyltransferase catalyzes the conversion of PA into CDP-diacylglycerol. Fifth, CDP-diacylglycerol--glycerol-3-phosphate 3-phosphatidyltransferase synthesizes phosphatidylglycerophosphate (PGP). Sixth, phosphatidylglycerophosphatase and protein-tyrosine phosphatase dephosphorylates PGP to form phosphatidylglycerol (PG). Last, cardiolipin synthase catalyzes the synthesis of cardiolipin by transferring a phosphatidyl group from a second CDP-diacylglycerol to PG. It requires a divalent metal cation cofactor.

References:
PMID 15057822, PMID 22673903, PMID 15489334, PMID 15632090